Path2Models BMID000000142193: Methane metabolism
Organism: Streptococcus pneumoniae SPN994039
13 reactions and 17 genes.
The model assigns no subsystems; reactions are grouped by the KEGG pathway of their KEGG reaction, so a group may be only a fragment of its pathway. Arrows are two-way because the pipeline did not curate directions.

1. D-fructose-1,6-bisphosphate D-glyceraldehyde-3-phosphate-lyase (glycerone-phosphate-forming) (MNXR2184_i), EC 4.1.2.13
   D-fructofuranose 1,6-bisphosphate(4-) <=> D-glyceraldehyde 3-phosphate + glycerone phosphate  (intracellular)
   Genes: SPN994039_05440

2. 2-Phospho-D-glycerate 2,3-phosphomutase (MNXR4195_i), EC 5.4.2.1, 5.4.2.4
   3-phospho-D-glycerate <=> 2-phospho-D-glycerate  (intracellular)
   Genes: SPN994039_02560 or SPN994039_08750 or SPN994039_14410

3. 2-phospho-D-glycerate hydro-lyase (phosphoenolpyruvate-forming) (MNXR1898_i), EC 4.2.1.11
   H2O + phosphoenolpyruvate <=> 2-phospho-D-glycerate  (intracellular)
   Genes: SPN994039_10230

4. ATP:D-fructose-6-phosphate 1-phosphotransferase (MNXR39694_i), EC 2.7.1.11
   H(+) + D-fructofuranose 1,6-bisphosphate(4-) + ADP <=> ATP + beta-D-fructofuranose 6-phosphate(2-)  (intracellular)
   Genes: SPN994039_07940

5. D-Fructose-1,6-bisphosphate 1-phosphohydrolase (MNXR39683_i), EC 3.1.3.11
   H2O + D-fructofuranose 1,6-bisphosphate(4-) <=> beta-D-fructofuranose 6-phosphate(2-) + phosphate  (intracellular)
   Genes: SPN994039_07940

6. acetyl-CoA:phosphate acetyltransferase (MNXR4502_i), EC 2.3.1.8
   CoA + acetyl phosphate(2-) <=> acetyl-CoA(4-) + phosphate  (intracellular)
   Genes: SPN994039_09990

7. pyruvate:ferredoxin 2-oxidoreductase (CoA-acetylating) (MNXR56605_i), EC 1.2.7.-, 1.2.7.1
   H(+) + CO(2) + reduced ferredoxin + acetyl-CoA(4-) <=> CoA + oxidized ferredoxin + pyruvate  (intracellular)
   Genes: SPN994039_02680 or SPN994039_04360 or SPN994039_10350 or SPN994039_10360 or SPN994039_10370 or SPN994039_10380

8. ATP:pyruvate,water phosphotransferase (MNXR4414_i), EC 2.7.9.2
   H2O + pyruvate + ATP <=> 2 H(+) + AMP + phosphoenolpyruvate + phosphate  (intracellular)
   Genes: SPN994039_07950

9. phosphate:oxaloacetate carboxy-lyase (adding phosphate;phosphoenolpyruvate-forming) (MNXR4381_i), EC 4.1.1.31
   H(+) + oxaloacetate + phosphate <=> CO(2) + H2O + phosphoenolpyruvate  (intracellular)
   Genes: SPN994039_09690

10. ATP:acetate phosphotransferase (MNXR390_i), EC 2.7.2.1, 2.7.2.15
   acetyl phosphate(2-) + ADP <=> acetate + ATP  (intracellular)
   Genes: SPN994039_17940

11. 5,10-Methylenetetrahydrofolate:glycine hydroxymethyltransferase (MNXR2619_i), EC 2.1.2.1
   (6R)-5,10-methylenetetrahydrofolate + H2O + glycine <=> L-serine + (6S)-5,6,7,8-tetrahydrofolate  (intracellular)
   Genes: SPN994039_09120

12. 5,10-methylenetetrahydromethanopterin:glycine hydroxymethyltransferase (MNXR18595_i), EC 2.1.2.-, 2.1.2.1
   H2O + glycine + 5,10-methylenetetrahydromethanopterin(3-) <=> L-serine + 5,6,7,8-tetrahydromethanopterin(3-)  (intracellular)
   Genes: SPN994039_09120

13. L-Serine:glyoxylate aminotransferase (MNXR5465_i), EC 2.6.1.45
   L-serine + glyoxylate <=> glycine + 3-hydroxypyruvate  (intracellular)
   Genes: SPN994039_09120